Anaplerotic Reactions in an organism or community that the file does not name
Subsystem of SRR9219910.asm1 (Gibbons-Lab/2021_microbiome_course_data), a genome-scale metabolic model of an organism or community that the file does not name. It holds 8 reactions and 11 genes.
The model file names no subsystems; reactions are grouped by the subsystem or pathway that their identifiers have in BiGG, VMH, KEGG or MetaCyc, so a group may be only a fragment of its pathway.

reaction | equation | compartment | EC | gene rule | PMID
Isocitrate lyase | Isocitrate => Glyoxylate + Succinate | cytosol | 4.1.3.1 | k141_195_5 | -
Malate synthase | Acetyl-CoA + Glyoxylate + H2O => CoA + H+ + L-Malate | cytosol | 2.3.3.9 | k141_181_96 or k141_195_4 | -
Malic enzyme (NAD) | L-Malate + NAD+ => CO2 + NADH + Pyruvate | cytosol | 1.1.1.38, 1.1.1.39 | k141_102_15 or k141_30_38 | -
Malic enzyme (NADP) | L-Malate + NADP+ => CO2 + NADPH + Pyruvate | cytosol | 1.1.1.40 | k141_102_15 or k141_30_38 | -
Inorganic diphosphatase | H2O + Diphosphate => H+ + 2 Phosphate | cytosol | 3.6.1.1 | k141_101_21 or k141_209_94 or k141_229_3 or k141_39_111 | -
Inorganic triphosphatase | H2O + Inorganic triphosphate => H+ + Phosphate + Diphosphate | cytosol | 3.6.1.25 | k141_101_21 or k141_39_111 | -
Phosphoenolpyruvate carboxylase | CO2 + H2O + Phosphoenolpyruvate => H+ + Oxaloacetate + Phosphate | cytosol | 4.1.1.31 | k141_149_12 | -
Phosphoenolpyruvate carboxykinase | ATP + Oxaloacetate => ADP + CO2 + Phosphoenolpyruvate | cytosol | 4.1.1.49 | k141_36_65 | -